Uracil Degradation III (SMP0471214)

Organism: Fusobacterium nucleatum subsp. vincentii 3_1_36A2
Category: Metabolite Pathway / Metabolic
Propagated by homology from SMP0002040

Description:
Uracil is a pyrimidine nucleobase found in RNA, and can be used as a source of nitrogen for E. coli. There are at least three pathways through which uracil is degraded. This one begins with uracil, which originates from purine degradation. The putative monooxygenase enzyme rutA catalyzes the breakdown of uracil into peroxyaminoacrylate, using FMNH2 as a cofactor. Peroxyaminoacrylate is then broken down into both carbamic acid and 3-aminoacrylate following the addition of a water molecule by the putative isochorismatase family protein rutB. Carbamic acid can then spontaneously, with the addition of a hydrogen ion, split into an ammonium ion and a molecule of carbon dioxide. 3-aminoacrylate, on the other hand, is catalyzed by the UPF0076 protein rutC to form 2-aminoacrylic acid. This compound enters into a reaction catalyzed by protein rutD, which adds a water molecule and hydrogen ion and forms malonic semialdehyde with ammonium being a byproduct. Finally, the putative NADH dehydrogenase/NAD(P)H nitroreductase rutE complex converts malonic semialdehyde into hydroxypropionic acid, which is then used to form other necessary chemicals. The ammonium ions produced will be the important source of nitrogen for the bacteria.